# De Novo Triacylglycerol Biosynthesis TG(20:3(8Z,11Z,14Z)/14:0/22:4(7Z,10Z,13Z,16Z)) (SMP0034951, PW035853)

Organism: Homo sapiens
Category: Metabolic

## Summary
A triglyceride (TG, triacylglycerol, TAG, or triacylglyceride) is an ester derived from glycerol and three fatty acids. Triglycerides are the main constituents of body fat in humans and other animals, as well as vegetable fat. They are also present in the blood to enable the bidirectional transference of adipose fat and blood glucose from the liver, and are a major component of human skin oils. (Wikipedia) De novo biosynthesis of triglycerides is also known as the phosphatidic acid pathway, and it is mainly associated with the liver and adipose tissue. All membrane-localized enzymes are coloured dark green in the image. First, dihydroxyacetone phosphate (or glycerone phosphate) from glycolysis is used by the cytosolic enzyme glycerol-3-phosphate dehydrogenase [NAD(+)] to synthesize sn-glycerol 3-phosphate. Second, the mitochondrial outer membrane enzyme glycerol-3-phosphate acyltransferase esterifies an acyl-group to the sn-1 position of sn-glycerol 3-phosphate to form 1-acyl-sn-glycerol 3-phosphate (lysophosphatidic acid or LPA). The next three steps are localized to the endoplasmic reticulum membrane. The enzyme 1-acyl-sn-glycerol-3-phosphate acyltransferase converts LPA into phosphatidic acid (1,2-diacyl-sn-glycerol 3-phosphate) by esterifying an acyl-group to the sn-2 position of the glycerol backbone. Next, magnesium-dependent phosphatidate phosphatase catalyzes the conversion of phosphatidic acid into diacylglycerol. Last, the enzyme diacylglycerol O-acyltransferase synthesizes triacylglycerol from diacylglycerol and a fatty acyl-CoA.

## Reactions and transport
1. NADH + Dihydroxyacetone phosphate + Hydrogen Ion => NAD + Glycerol 3-phosphate; catalysed by Glycerol-3-phosphate dehydrogenase [NAD(+)], cytoplasmic (GPD1)
2. Dihomo-gamma-Linolenoyl-CoA + Glycerol 3-phosphate => Coenzyme A + LPA(20:3(8Z,11Z,14Z)/0:0); catalysed by Glycerol-3-phosphate acyltransferase 1, mitochondrial (GPAM)
3. Tetradecanoyl-CoA + LPA(20:3(8Z,11Z,14Z)/0:0) => Coenzyme A + PA(20:3(8Z,11Z,14Z)/14:0); catalysed by 1-acyl-sn-glycerol-3-phosphate acyltransferase alpha (AGPAT1)
4. Water + PA(20:3(8Z,11Z,14Z)/14:0) => DG(20:3(8Z,11Z,14Z)/14:0/0:0) + Phosphate; catalysed by Phosphatidate phosphatase LPIN1 (LPIN1)
5. DG(20:3(8Z,11Z,14Z)/14:0/0:0) + Adrenoyl-CoA => Coenzyme A + TG(20:3(8Z,11Z,14Z)/14:0/22:4(7Z,10Z,13Z,16Z)); catalysed by Diacylglycerol O-acyltransferase 1 (DGAT1)

## Linked pathways
Glycolysis via Dihydroxyacetone phosphate

## Proteins
Glycerol-3-phosphate acyltransferase 1, mitochondrial (GPAM, Q9HCL2); Glycerol-3-phosphate dehydrogenase [NAD(+)], cytoplasmic (GPD1, P21695); 1-acyl-sn-glycerol-3-phosphate acyltransferase alpha (AGPAT1, Q99943); Diacylglycerol O-acyltransferase 1 (DGAT1, O75907); Phosphatidate phosphatase LPIN1 (LPIN1, Q14693)

## Metabolites
Adrenoyl-CoA; Coenzyme A; DG(20:3(8Z,11Z,14Z)/14:0/0:0); Dihomo-gamma-Linolenoyl-CoA; Dihydroxyacetone phosphate; Glycerol 3-phosphate; Hydrogen Ion; LPA(20:3(8Z,11Z,14Z)/0:0); NAD; NADH; PA(20:3(8Z,11Z,14Z)/14:0); Phosphate; TG(20:3(8Z,11Z,14Z)/14:0/22:4(7Z,10Z,13Z,16Z)); Tetradecanoyl-CoA; Water

## References
PMID 18238778, PMID 21873652, PMID 16214399, PMID 8944226, PMID 24549054, PMID 7772607, PMID 14702039, PMID 17974005